32040.0 (lanl/friendlyNets): Vitamin B6 metabolism
Organism: Paracidovorax konjaci
6 reactions and 5 genes.
The model file names no subsystems; reactions are grouped by the subsystem or pathway that their identifiers have in BiGG, VMH, KEGG or MetaCyc, so a group may be only a fragment of its pathway.

1. pyridoxine 5'-phosphate synthase (rxn04070_c0), EC 2.6.99.2
   1-deoxy-D-xylulose5-phosphate + 3-Amino-2-oxopropyl phosphate -> Pyridoxine phosphate + 2 H2O + Phosphate + H+  (cytosol)
   Genes: SFD36027.1

2. Pyridoxine 5-phosphate:oxygen oxidoreductase (deaminating) (rxn00209_c0), EC 1.4.3.5
   O2 + Pyridoxine phosphate -> Pyridoxal phosphate + H2O2  (cytosol)
   Genes: SFD92825.1

3. Pyridoxamine-5'-phosphate:oxygen oxidoreductase (deaminating) (rxn00208_c0), EC 1.4.3.5
   Pyridoxamine phosphate + H2O + O2 -> Pyridoxal phosphate + NH3 + H2O2  (cytosol)
   Genes: SFD92825.1

4. NAD-dependent threonine 4-phosphate dehydrogenase (rxn03951_c0), EC 1.1.1.262
   4-(Phosphonooxy)-threonine + NAD <-> 2-Amino-3-oxo-4-phosphonooxybutyrate + NADH + H+  (cytosol)
   Genes: SFD48154.1

5. O-Phospho-4-hydroxy-L-threonine phospho-lyase (adding water) (rxn03446_c0), EC 4.2.3.1
   H2O + 4-(Phosphonooxy)-threonine -> 4-Hydroxy-L-threonine + Phosphate  (cytosol)
   Genes: SFD36640.1

6. O-Phospho-4-hydroxy-L-threonine:2-oxoglutarate aminotransferase (rxn03445_c0), EC 2.6.1.52
   2-Oxoglutarate + 4-(Phosphonooxy)-threonine <-> 2-Oxo-3-hydroxy-4-phosphobutanoate + L-Glutamate  (cytosol)
   Genes: SFD62285.1

Genes: SFD36027.1, SFD92825.1, SFD48154.1, SFD36640.1, SFD62285.1